De Novo Triacylglycerol Biosynthesis TG(16:0/18:4(6Z,9Z,12Z,15Z)/20:5(5Z,8Z,11Z,14Z,17Z)) (SMP0089322, PW090342)

Organism: Rattus norvegicus
Category: Metabolic

Summary
A triglyceride (TG, triacylglycerol, TAG, or triacylglyceride) is an ester derived from glycerol and three fatty acids. Triglycerides are the main constituents of body fat in humans and other animals, as well as vegetable fat. They are also present in the blood to enable the bidirectional transference of adipose fat and blood glucose from the liver, and are a major component of human skin oils (Wikipedia). De novo biosynthesis of triglycerides is also known as the phosphatidic acid pathway, and it is mainly associated with the liver and adipose tissue. All membrane-localized enzymes are coloured dark green in the image. First, dihydroxyacetone phosphate (or glycerone phosphate) from glycolysis is used by the cytosolic enzyme glycerol-3-phosphate dehydrogenase [NAD(+)] to synthesize sn-glycerol 3-phosphate. Second, the mitochondrial outer membrane enzyme glycerol-3-phosphate acyltransferase esterifies an acyl-group to the sn-1 position of sn-glycerol 3-phosphate to form 1-acyl-sn-glycerol 3-phosphate (lysophosphatidic acid or LPA). The next three steps are localized to the endoplasmic reticulum membrane. The enzyme 1-acyl-sn-glycerol-3-phosphate acyltransferase converts LPA into phosphatidic acid (1,2-diacyl-sn-glycerol 3-phosphate) by esterifying an acyl-group to the sn-2 position of the glycerol backbone. Next, magnesium-dependent phosphatidate phosphatase catalyzes the conversion of phosphatidic acid into diacylglycerol. Last, the enzyme diacylglycerol O-acyltransferase synthesizes triacylglycerol from diacylglycerol and a fatty acyl-CoA.

Steps
1. NADH + Dihydroxyacetone phosphate + Hydrogen Ion => NAD + Glycerol 3-phosphate; enzyme: Glycerol-3-phosphate dehydrogenase [NAD(+)], cytoplasmic (Gpd1l)
2. Palmityl-CoA + Glycerol 3-phosphate => Coenzyme A + LPA(16:0/0:0); enzyme: Glycerol-3-phosphate acyltransferase 2, mitochondrial (Gpat2)
3. Transport: LPA(16:0/0:0) [Mitochondrial Outer Membrane] => LPA(16:0/0:0) [Endoplasmic Reticulum Membrane]
4. LPA(16:0/0:0) + Stearidonoyl-CoA => Coenzyme A + PA(16:0/18:4(6Z,9Z,12Z,15Z)); enzyme: 1-acylglycerol-3-phosphate O-acyltransferase 1
5. PA(16:0/18:4(6Z,9Z,12Z,15Z)) + Water => DG(16:0/18:4(6Z,9Z,12Z,15Z)/0:0) + Phosphate; enzyme: Lipin 2
6. DG(16:0/18:4(6Z,9Z,12Z,15Z)/0:0) + Eicosapentaenoyl-CoA => Coenzyme A + TG(16:0/18:4(6Z,9Z,12Z,15Z)/20:5(5Z,8Z,11Z,14Z,17Z)); enzyme: Diacylglycerol O-acyltransferase (Dgat1)

Linked pathways
Glycolysis via Dihydroxyacetone phosphate

Proteins
Glycerol-3-phosphate dehydrogenase [NAD(+)] (Gpd1l, D3ZAP9); Glycerol-3-phosphate acyltransferase 2, mitochondrial (Gpat2, D3ZI76); 1-acylglycerol-3-phosphate O-acyltransferase 1; Lipin 2; Diacylglycerol O-acyltransferase 1 (Dgat1, Q9ERM3)

Metabolites
Coenzyme A; DG(16:0/18:4(6Z,9Z,12Z,15Z)/0:0); Dihydroxyacetone phosphate; Eicosapentaenoyl-CoA; Glycerol 3-phosphate; Hydrogen Ion; LPA(16:0/0:0); NAD; NADH; PA(16:0/18:4(6Z,9Z,12Z,15Z)); Palmityl-CoA; Phosphate; Stearidonoyl-CoA; TG(16:0/18:4(6Z,9Z,12Z,15Z)/20:5(5Z,8Z,11Z,14Z,17Z)); Water